One subsystem of Staphylococcus aureus subsp. aureus N315 SEED model (ModelSEED/ProjectNotebooks), a genome-scale metabolic model of Staphylococcus aureus subsp. aureus N315: 5 reactions and 3 genes.

1. D-Glycerate:NADP+ 2-oxidoreductase, EC 1.1.1.26
   NAD + Glycerate <-> NADH + H+ + Hydroxypyruvate  (cytosol)
   Genes: (peg.2180) or (peg.813)

2. D-Glycerate:NADP+ 2-oxidoreductase, EC 1.1.1.79
   NADP + Glycerate <-> NADPH + H+ + Hydroxypyruvate  (cytosol)
   Genes: (peg.2180) or (peg.813)

3. 2-Phosphoglycolate phosphohydrolase, EC 3.1.3.18
   H2O + 2-Phosphoglycolate -> Phosphate + H+ + Glycolate  (cytosol)
   Genes: peg.544

4. Glycolate:NAD+ oxidoreductase, EC 1.1.1.26
   NAD + Glycolate <-> NADH + Glyoxalate + H+  (cytosol)
   Genes: (peg.2180) or (peg.813)

5. Glycolate:NADP+ oxidoreductase, EC 1.1.1.79
   NADP + Glycolate <-> NADPH + Glyoxalate + H+  (cytosol)
   Genes: (peg.2180) or (peg.813)

Subsystem: Glycolate, glyoxylate interconversions